Reactions with no subsystem in an organism or community that the file does not name
Subsystem of iSG_2 (TrinhLab/ctherm-gem), a genome-scale metabolic model of an organism or community that the file does not name. It holds 177 reactions and 172 genes.

1. 2-Dehydro-3-deoxy-D-gluconate:NAD+ 5-oxidoreductase
   2-Dehydro-3-deoxy-D-gluconate + NAD+ ⇌ 4S 4 6 Dihydroxy 2 5 dioxohexanoate + H+ + NADH  (cytosol)
   Genes: CLO1313_RS04200

2. 5-fluorouracil phosphoribosyltransferase
   5-Fluorouridine + ATP → 5-Fluorouridine monophosphate + ADP  (cytosol)
   Genes: CLO1313_RS09560

3. ATP:6-deoxy-L-galactose 1-phosphotransferase
   ATP + 6-Deoxy-L-galactose → ADP + L-Fucose 1-phosphate  (cytosol)

4. ATP:adenylylsulfate 3-phosphotransferase
   Adenylylselenate + ATP → 3'-Phosphoadenylylselenate + ADP  (cytosol)
   Genes: CLO1313_RS00635

5. CTP:N-glycoloylneuraminate cytidylyltransferase
   CTP + N-Glycoloyl-neuraminate → CMP-N-glycoloylneuraminate + Diphosphate  (cytosol)
   Genes: CLO1313_RS01160

6. Adipate-CoA ligase
   Adipate + ATP + CoA → Adipyl-CoA + AMP + Diphosphate  (cytosol)
   Genes: CLO1313_RS10635 or CLO1313_RS10090 or CLO1313_RS03505 or CLO1313_RS13085

7. 2-Amino-4-hydroxy-6-(erythro-1,2,3-trihydroxypropyl) dihydropteridine triphosphate 7,8-8,9-dihydrolase Folate biosynthesis EC:3.5.4.16
   2-Amino-4-hydroxy-6-(erythro-1,2,3-trihydroxypropyl)dihydropteridine triphosphate + H2O → 2,5-Diamino-6-(5-triphosphoryl-3,4-trihydroxy-2-oxopentyl)- amino-4-oxopyrimidine  (cytosol)
   Genes: folE [CLO1313_RS14615]

8. 2,5-Diaminopyrimidine nucleoside triphosphate mutase
   2,5-Diaminopyrimidine nucleoside triphosphate ⇌ 2,5-Diamino-6-(5-triphosphoryl-3,4-trihydroxy-2-oxopentyl)- amino-4-oxopyrimidine  (cytosol)
   Genes: folE [CLO1313_RS14615]

9. N-Acetylmuramoyl-Ala amidohydrolase
   N-Acetylmuramoyl-Ala + H2O → N-Acetylmuramate + L-Alanine  (cytosol)
   Genes: CLO1313_RS12060 or CLO1313_RS05990 or cwlD [CLO1313_RS12550] or CLO1313_RS06095 or CLO1313_RS10375 or sleB [CLO1313_RS13325] or sleB [CLO1313_RS00245]

10. Alanine glyoxylate aminotransferase
   L-Alanine + Glyoxylate ⇌ Glycine + Pyruvate  (cytosol)
   Genes: CLO1313_RS09935

11. Lumped Cellulosome Term
   0.5581 L-Alanine + 0.2365 L-Arginine + 0.5523 L-Asparagine + 0.5523 L-Aspartate + 57 ATP + 0.0665 L-Cysteine + 0.1871 L-Glutamine + 0.4317 L-Glutamate + 0.6373 Glycine + 57 H2O + 0.1099 L-Histidine + 0.4739 L-Isoleucine + 0.5329 L-Leucine + 0.441 L-Lysine + 0.1469 L-Methionine + 0.2851 L-Phenylalanine + 0.4823 L-Proline + 0.4942 L-Serine + 0.5572 L-Threonine + 0.1718 L-Tryptophan + 0.3235 L-Tyrosine + 0.506 L-Valine → 57 ADP + Cellulosome term + 57 Phosphate  (cytosol)
   Genes: CLO1313_RS07070 or CLO1313_RS14510 or CLO1313_RS03210 or CLO1313_RS09150 or CLO1313_RS09045 or CLO1313_RS02665 or CLO1313_RS11155 or CLO1313_RS09915 or CLO1313_RS11090 or CLO1313_RS08010 or CLO1313_RS15440 or CLO1313_RS08090 or CLO1313_RS07205 or CLO1313_RS04370 or CLO1313_RS13955 or CLO1313_RS07470 or CLO1313_RS02020 or CLO1313_RS07515 or CLO1313_RS03220 or CLO1313_RS09910 or CLO1313_RS02025 or CLO1313_RS08560 or CLO1313_RS08595 or CLO1313_RS09145 or CLO1313_RS10235 or CLO1313_RS12825 or CLO1313_RS09890 or CLO1313_RS04360 or CLO1313_RS13380 or CLO1313_RS09185 or CLO1313_RS02085 or CLO1313_RS08380 or CLO1313_RS08095 or CLO1313_RS07080 or CLO1313_RS01785

12. Dry Cell Weight no GAM
   0.02 Cellulosome term + 0.2242 Cell Wall + 0.026 DNA + 0.076 Lipid term + 0.0304 Total lta + 0.5285 Protein + 0.0655 RNA + 0.00494 Solute Pool → Cell Dry Weight no GAM  (cytosol)

13. C. therm biomass objective function
   13.5 ATP + Cell Dry Weight no GAM + 13.5 H2O → 13.5 ADP + Biomass + 13.5 Phosphate  (cytosol)

14. 5,10-methylenetetrahydromethanopterin:glycine hydroxymethyltransferase
   5,6,7,8-tetrahydromethanopterin + L-Serine ⇌ Glycine + H2O + 5,10-Methylenetetrahydromethanopterin  (cytosol)
   Genes: CLO1313_RS05865

15. Lumped Protein Term
   0.4882 L-Alanine + 0.3342 L-Arginine + 0.4129 L-Asparagine + 0.4358 L-Aspartate + 43.78 ATP + 0.0897 L-Cysteine + 0.1966 L-Glutamine + 0.5832 L-Glutamate + 0.5114 Glycine + 43.78 H2O + 0.1094 L-Histidine + 0.6494 L-Isoleucine + 0.6624 L-Leucine + 0.6196 L-Lysine + 0.1921 L-Methionine + 0.3244 L-Phenylalanine + 0.2595 L-Proline + 0.4626 L-Serine + 0.386 L-Threonine + 0.0678 L-Tryptophan + 0.3235 L-Tyrosine + 0.5444 L-Valine → 43.78 ADP + 43.78 Phosphate + Protein  (cytosol)

16. Acetolactate synthase
   H+ + 2 Pyruvate → (S)-2-Acetolactate + CO2  (cytosol)
   Genes: ilvB [CLO1313_RS00530] or CLO1313_RS00535 or ilvB [CLO1313_RS01575]

17. 2-Acetolactate pyruvate-lyase (carboxylating)
   2-(alpha-Hydroxyethyl)thiamine diphosphate + Pyruvate → 2-Acetolactate + Thiamine diphosphate  (cytosol)
   Genes: ilvB [CLO1313_RS00530] or CLO1313_RS00535 or ilvB [CLO1313_RS01575]

18. L-Aspartate-4-semialdehyde hydro-lyase (adding pyruvate and cyclizing)
   L-Aspartate 4-semialdehyde + Pyruvate → 2,3-Dihydrodipicolinate + 2 H2O + H+  (cytosol)
   Genes: CLO1313_RS06370

19. Dihydrodipicolinate reductase (NADPH)
   NADP+ + 2,3,4,5-Tetrahydrodipicolinate ⇌ 2,3-Dihydrodipicolinate + H+ + NADPH  (cytosol)
   Genes: CLO1313_RS06365 or dapB [CLO1313_RS05540]

20. D-4-Hydroxy-2-oxoglutarate glyoxylate-lyase
   D-4-Hydroxy-2-oxoglutarate ⇌ Glyoxylate + Pyruvate  (cytosol)
   Genes: CLO1313_RS07685 or CLO1313_RS08660

21. ATCLH
   Deisopropylatrazine + H2O ⇌ Chloride + Deisopropylhydroxyatrazine  (cytosol)
   Genes: CLO1313_RS05385

22. Atrazine chlorohydrolase, EC 3.8.1.8
   Atrazine + H2O → Chloride + Hydroxyatrazine  (cytosol)
   Genes: CLO1313_RS05385

23. (R,R)-Butane-2,3-diol:NAD+ oxidoreductase
   R Acetoin + H+ + NADH → (R,R)-Butane-2,3-diol + NAD+  (cytosol)

24. beta-D-Galactosyl-1,4-beta-D-glucosylceramide galactohydrolase
   beta-D-Galactosyl-1,4-beta-D-glucosylceramide + H2O ⇌ D-Galactose + D-glucosyl-N-acylsphingosine  (cytosol)
   Genes: CLO1313_RS14535

25. 1,2-bis(4-hydroxyphenyl)-2-proponol reductase
   1,2-Bis(4-hydroxyphenyl)-2-propanol ⇌ 4,4'-Dihydroxy-alpha-methylstilbene + H2O  (cytosol)
   Genes: CLO1313_RS15230 or CLO1313_RS01215 or CLO1313_RS14765

26. meso-2,3-butanediol:NAD+ oxidoreductase
   R Acetoin + H+ + NADH → meso-2,3-Butanediol + NAD+  (cytosol)

27. CDP-diacylglycerol:sn-glycerol-3-phosphate 3-phosphatidyltransferase
   CDP-diacylglycerol(2-) + Glycerol 3-phosphate → CMP + H+ + Phosphatidylglycerophosphate  (cytosol)
   Genes: pgsA [CLO1313_RS06480]

28. Phosphatidylglycerophosphatase
   H2O + Phosphatidylglycerophosphate → Phosphatidylglycerol(1-) + Phosphate  (cytosol)

29. cardiolipin synthase
   2 Phosphatidylglycerol(1-) → Cardiolipin + Glycerol  (cytosol)
   Genes: cls [CLO1313_RS04380]

30. Lipid synthesis
   0.1127 3-D-Glucosyl-1,2-diacylglycerol + 0.006 Cardiolipin + 0.1453 3-D-Diglucosyl-1,2-diacylglycerol + 0.0286 Lysyl-phosphotidylglycerol + 0.7398 Phosphatidylethanolamine + 0.2325 Phosphatidylglycerol(1-) + 0.0873 3-D-Triglucosyl-1,2-diacylglycerol → Lipid term  (cytosol)

31. CDP-diacylglycerol-serine O-phosphatidyltransferase
   CDP-diacylglycerol(2-) + L-Serine ⇌ CMP + H+ + Phosphatidylserine  (cytosol)

32. Phosphatidylserine decarboxylase
   Phosphatidylserine → CO2 + Phosphatidylethanolamine  (cytosol)

33. CDP 4 dehydro 6 deoxyglucose reductase (NADP)
   CDP-4-dehydro-6-deoxy-D-glucose + H+ + NADPH → CDP-4-dehydro-3,6-dideoxy-D-glucose + H2O + NADP+  (cytosol)
   Genes: CLO1313_RS00755

34. cellodextrin phosphorylase, cellohexaose cleaving
   Cellulose (n=6 repeating units) + Phosphate → Cellulose (n=5 repeating units) + D-Glucose 1-phosphate  (cytosol)
   Genes: CLO1313_RS09440

35. cellodextrin phosphorylase, cellopentaose cleaving
   Cellulose (n=5 repeating units) + Phosphate → Cellulose (n=4 repeating units) + D-Glucose 1-phosphate  (cytosol)
   Genes: CLO1313_RS09440

36. cellodextrin phosphorylase, cellotetraose cleaving
   Cellulose (n=4 repeating units) + Phosphate → Cellulose (n=3 repeating units) + D-Glucose 1-phosphate  (cytosol)
   Genes: CLO1313_RS09440

37. cellodextrin phosphorylase, cellotriose cleaving
   Cellulose (n=3 repeating units) + Phosphate → Cellobiose + D-Glucose 1-phosphate  (cytosol)
   Genes: CLO1313_RS09440

38. Cystathionine gamma-synthase
   L-Cysteine + O-Succinyl-L-homoserine ⇌ Cystathionine + Succinate  (cytosol)
   Genes: CLO1313_RS11800 or CLO1313_RS01965

39. cis-2-Methyl-5-isopropylhexa-2,5-dienoate-CoA ligase
   ATP + cis-2-Methyl-5-isopropylhexa-2,5-dienoic acid + CoA → AMP + cis-2-Methyl-5-isopropylhexa-2,5-dienoyl-CoA + Diphosphate  (cytosol)
   Genes: CLO1313_RS10635 or CLO1313_RS10090 or CLO1313_RS03505 or CLO1313_RS13085

40. cocaine benzoylhydrolase
   Cocaine + H2O ⇌ Benzoate + Ecgonine methyl ester  (cytosol)

41. Ecgonine methyl esterase
   Ecgonine methyl ester + H2O → Ecgonine + Methanol  (cytosol)
   Genes: CLO1313_RS05460

42. ecgonine epimerase
   Ecgonine ⇌ Pseudoecgonine  (cytosol)

43. Pseudoecgonyl-CoA synthase
   ATP + CoA + Pseudoecgonine → AMP + Pseudoecgonyl-CoA  (cytosol)
   Genes: CLO1313_RS10635 or CLO1313_RS10090 or CLO1313_RS03505 or CLO1313_RS13085

44. cyclopropanecarboxylate:CoA ligase
   ATP + CoA + Cyclopropanecarboxylate → ADP + Cyclopropanecarboxyl-CoA + Phosphate  (cytosol)
   Genes: CLO1313_RS10635 or CLO1313_RS10090 or CLO1313_RS03505 or CLO1313_RS13085

45. Cephalosporin-C acetylhdrolase
   Cephalosporin C + H2O → Acetate + Deacetylcephalosporin C  (cytosol)
   Genes: CLO1313_RS03130

46. acetyl-CoA:deacetylcephalosporin-C O-acetyltransferase
   Cephalosporin C + CoA ⇌ Acetyl-CoA + Deacetylcephalosporin C  (cytosol)

47. acetyl adenylate:CoA acetyltransferase
   Acetyl-CoA + AMP + H+ → Acetyl adenylate + CoA  (cytosol)
   Genes: CLO1313_RS08515

48. ATP:acetate adenylyltransferase
   Acetyl adenylate + Diphosphate → Acetate + ATP + H+  (cytosol)
   Genes: CLO1313_RS08515

49. CYSOR
   2 L-Cysteine + NAD+ ⇌ L Cystine + H+ + NADH  (cytosol)

50. Dethiobiotin sulfurtransferase
   2 S-Adenosyl-L-methionine + Dethiobiotin + 2 e- + 2 H+ + Sulfur donor → Biotin + 2 5'-Deoxyadenosine + 2 L-Methionine  (cytosol)
   Genes: CLO1313_RS11220 or hydE [CLO1313_RS12830]

51. Dihydroxy-acid dehydratase (2,3-dihydroxy-3-methylbutanoate)
   (R)-2,3-Dihydroxy-3-methylbutanoate → 3-Methyl-2-oxobutanoate + H2O  (cytosol)
   Genes: ilvD [CLO1313_RS01570]

52. meso-2,6-diaminoheptanedioate:NADP+ oxidoreductase (deaminating)
   L-2-Amino-6-oxoheptanedioate + H+ + NADPH + Ammonia → Meso-2,6-Diaminoheptanedioate + H2O + NADP+  (cytosol)
   Genes: CLO1313_RS06575

53. Lumped DNA Term
   2.822 ATP + 0.668 DATP + 0.368 DCTP + 0.368 DGTP + 0.668 DTTP + 2.822 H2O → 2.822 ADP + DNA + 2.822 Phosphate + 2.072 Diphosphate  (cytosol)

54. ethylbenzene dioxygenase (ferredoxin dependent)
   Ethylbenzene + H+ + NADH + O2 ⇌ cis-1,2-Dihydro-3-ethylcatechol + NAD+  (cytosol)
   Genes: CLO1313_RS10295

55. Enoyl CoA hydratase bacterial
   6-Carboxyhex-2-enoyl-CoA + H2O ⇌ 3-Hydroxypimelyl-CoA  (cytosol)
   Genes: CLO1313_RS15230 or CLO1313_RS01215 or CLO1313_RS14765

56. fatty acid synthase octadecanoylACP
   H+ + NADH + Trans-octadec-2-enoyl-[acyl-carrier protein] ⇌ NAD+ + Octadecanoyl-[acyl-carrier protein]  (cytosol)
   Genes: CLO1313_RS03725

57. Diacyl Glyceride synthesis
   1 Acyl sn glycerol 3 phosphate C1920H3622O700P100 + 0.022 Branched-C13 Fatty Acid + 0.133 Branched-C17 Fatty Acid + 0.051 Decanoyl-[acp] + 0.552 Hexadecanoyl-[acp] + 0.062 Octadecanoyl-[acyl-carrier protein] + 0.054 Tetradecanoyl-[acp] + 0.125 Trans-Hexadec-2-enoyl-[acyl-carrier protein] ⇌ 0.844 Acyl carrier protein + Phosphatidate (generic)  (cytosol)

58. Acyl-[acyl-carrier-protein] synthetase (3-Methylbutanoyl-CoA)
   Acyl carrier protein + Isovaleryl-CoA ⇌ 3-Methylbutanoyl-[acp] + CoA  (cytosol)

59. Branched chain C13 fatty acid synthesis
   3-Methylbutanoyl-[acp] + 11 H+ + 4 Malonyl-[acyl-carrier protein] + 8 NADPH ⇌ 5 Acyl carrier protein + Branched-C13 Fatty Acid + 4 CO2 + 3 H2O + 8 NADP+  (cytosol)

60. 3-Methylcrotonyl-CoA: ACP transacylase
   3-Methylbut-2-enoyl-CoA + Acyl carrier protein ⇌ 3-Methylcrotonyl-[acp] + CoA  (cytosol)

61. 3-Methylcrotonyl-[acp] reductase
   3-Methylcrotonyl-[acp] + H+ + NADH ⇌ 3-Methylbutanoyl-[acp] + NAD+  (cytosol)

62. Branched chain C17 fatty acid synthesis
   3-Methylbutanoyl-[acp] + 17 H+ + 6 Malonyl-[acyl-carrier protein] + 12 NADPH ⇌ 7 Acyl carrier protein + Branched-C17 Fatty Acid + 6 CO2 + 5 H2O + 12 NADP+  (cytosol)

63. Monoacyl Glyceride synthesis
   0.022 Branched-C13 Fatty Acid + 0.133 Branched-C17 Fatty Acid + 0.051 Decanoyl-[acp] + Glycerol 3-phosphate + 0.552 Hexadecanoyl-[acp] + 0.062 Octadecanoyl-[acyl-carrier protein] + 0.054 Tetradecanoyl-[acp] + 0.125 Trans-Hexadec-2-enoyl-[acyl-carrier protein] ⇌ 1 Acyl sn glycerol 3 phosphate C1920H3622O700P100 + 0.844 Acyl carrier protein  (cytosol)

64. DAGP Phosphatase
   H2O + Phosphatidate (generic) → Diacylglycerol (homo sapiens) + Phosphate  (cytosol)

65. Glucosyl DAG synthesis
   Diacylglycerol (homo sapiens) + 2 UDPglucose ⇌ 3-D-Diglucosyl-1,2-diacylglycerol + 2 H+ + 2 UDP  (cytosol)

66. Alanyl-lipoteichoic acid synthesis
   24 D-Alanine + 24 ATP + 24 CDP-glycerol + 3-D-Diglucosyl-1,2-diacylglycerol + 24 H2O → Alanyl-lipoteichoic acid + 24 AMP + 24 CMP + 48 H+ + 24 Diphosphate  (cytosol)

67. Lumped Lipoteichoic acid term
   0.0201 N-Acetyl-glucosamino-lipoteichoic acid + 0.0598 Alanyl-lipoteichoic acid + 0.0225 Glucosyl-lipoteichoic acid + 0.0483 Lipoteichoic acid → Total lta  (cytosol)

68. Glucosamino-lipoteichoic acid synthesis
   24 CDP-glycerol + 3-D-Diglucosyl-1,2-diacylglycerol + 24 UDP-N-acetyl-D-glucosamine → N-Acetyl-glucosamino-lipoteichoic acid + 24 CMP + 48 H+ + 24 UDP  (cytosol)

69. Glucosyl-lipoteichoic acid synthesis
   24 CDP-glycerol + 3-D-Diglucosyl-1,2-diacylglycerol + 24 UDPglucose → 24 CMP + Glucosyl-lipoteichoic acid + 48 H+ + 24 UDP  (cytosol)

70. Lipoteichoic acid synthesis
   24 CDP-glycerol + 3-D-Diglucosyl-1,2-diacylglycerol → 24 CMP + 24 H+ + Lipoteichoic acid  (cytosol)

71. Glucosyl DAG synthesis
   Diacylglycerol (homo sapiens) + 3 UDPglucose ⇌ 3 H+ + 3-D-Triglucosyl-1,2-diacylglycerol + 3 UDP  (cytosol)

72. UDPglucose:1,2-diacylglycerol 3-D-glucosyltransferase
   Diacylglycerol (homo sapiens) + UDPglucose → 3-D-Glucosyl-1,2-diacylglycerol + H+ + UDP  (cytosol)
   Genes: CLO1313_RS03770

73. fatty acid synthase
   Hexadecanoyl-[acp] + Malonyl-[acyl-carrier protein] → 3-Oxostearoyl-[acp] + Acyl carrier protein + CO2  (cytosol)
   Genes: fabF [CLO1313_RS06525] or CLO1313_RS10625 or CLO1313_RS06505 or CLO1313_RS10640 or CLO1313_RS10650

74. 3-oxoacyl-[acyl-carrier protein] reductase
   3-Oxostearoyl-[acp] + H+ + NADPH ⇌ (R)-3-Hydroxyoctadecanoyl-[acyl-carrier protein] + NADP+  (cytosol)
   Genes: fabG [CLO1313_RS06515] or CLO1313_RS11540

75. L-fucose aldose-ketose-isomerase
   6-Deoxy-L-galactose ⇌ L-Fuculose  (cytosol)

76. Fe2+:NAD+ oxidoreductase;
   2 Fe3+ + H+ + NADH → 2 Fe2+ + NAD+  (cytosol)

77. GTP:GTP guanylyltransferase
   2 GTP ⇌ 3',5'-Cyclic diGMP + 2 Diphosphate  (cytosol)
   Genes: CLO1313_RS04985 or CLO1313_RS14485 or CLO1313_RS07105 or CLO1313_RS12555 or CLO1313_RS06790 or CLO1313_RS09895 or CLO1313_RS10590 or CLO1313_RS10655

78. Glucose Equivalent balance
   Glucose Eq → Glucose Eq 2  (cytosol)

79. Hexadecanoyl-[acyl-carrier protein]:malonyl-CoA C-acyltransferase(decarboxylating, oxoacyl- and enoyl-reducing)
   Hexadecanoyl-[acp] + NAD+ ⇌ H+ + NADH + Trans-Hexadec-2-enoyl-[acyl-carrier protein]  (cytosol)
   Genes: CLO1313_RS03725

80. (3S)-3-hydroxyacyl-CoA hydro-lyase
   5-Carboxy-2-pentenoyl-CoA + H2O ⇌ (3S)-3-Hydroxyadipyl-CoA  (cytosol)
   Genes: CLO1313_RS11745

81. DL-2-haloacid dehalogenase
   2 H2O + Trichloroacetate → 3 Chloride + Oxalate  (cytosol)
   Genes: CLO1313_RS05385

82. (R)-3-Hydroxybutanoyl-CoA:NADP+ oxidoreductase
   NADP+ + (R)-3-Hydroxybutanoyl-CoA ⇌ Acetoacetyl-CoA + H+ + NADPH  (cytosol)
   Genes: fabG [CLO1313_RS06515]

83. 2-hydroxy-3-carboxy-benzalpyruvate hydratase-aldolase
   2-Hydroxy-3-carboxybenzalpyruvate + H2O → 3-Formylsalicylic acid + Pyruvate  (cytosol)
   Genes: CLO1313_RS15230 or CLO1313_RS01215 or CLO1313_RS14765

84. 2-hydroxyglutaryl-CoA dehydratase
   Glutaconyl-1-CoA + H2O ⇌ 2-Hydroxyglutaryl-CoA  (cytosol)
   Genes: CLO1313_RS15230 or CLO1313_RS01215 or CLO1313_RS14765 or CLO1313_RS03370

85. hexadecanoyl-[acyl-carrier protein] hydrolase
   H2O + Hexadecanoyl-[acp] → Acyl carrier protein + Hexadecanoate (n-C16:0)  (cytosol)

86. 5-Hydroxyindoleacetaldehyde:NAD+ oxidoreductase
   5-Hydroxyindoleacetaldehyde + H2O + NAD+ ⇌ 5-Hydroxyindoleacetate + H+ + NADH  (cytosol)
   Genes: CLO1313_RS14795

87. L-Histidinol:NAD+ oxidoreductase
   L-Histidinol + NAD+ → H+ + L-Histidinal + NADH  (cytosol)
   Genes: hisD [CLO1313_RS02135]

88. L-histidinal:NAD+ oxidoreductase
   H2O + L-Histidinal + NAD+ → H+ + L-Histidine + NADH  (cytosol)
   Genes: hisD [CLO1313_RS02135]

89. Nalpha-(beta-alanyl)-L-histidine hydrolase
   L-Carnosine + H2O ⇌ Beta-Alanine + L-Histidine  (cytosol)
   Genes: CLO1313_RS03625

90. 2-hydroxy-3-methylbenzalpyruvate hydratase-aldolase
   2-Hydroxy-3-methylbenzalpyruvate + H2O → 3-Methylsalicylaldehyde + Pyruvate  (cytosol)
   Genes: CLO1313_RS15230 or CLO1313_RS01215 or CLO1313_RS14765

91. 1-hydroxymethylnaphthalene:NAD+ oxidoreductase
   1-Hydroxymethylnaphthalene + NAD+ ⇌ 1-Naphthaldehyde + H+ + NADH  (cytosol)
   Genes: CLO1313_RS09095

92. 2-hydroxy-4-hydroxymethylbenzalpyruvate hydratase-aldolase
   2-Hydroxy-4-hydroxymethylbenzalpyruvate + H2O → 4-Hydroxymethylsalicylaldehyde + Pyruvate  (cytosol)
   Genes: CLO1313_RS15230 or CLO1313_RS01215 or CLO1313_RS14765

93. 4-hydroxyphenyl-4-hydroxybenzoate hydrolase
   4-Hydroxyphenyl-4-hydroxybenzoate + H2O ⇌ 4-Hydroxybenzoate + Hydroquinone  (cytosol)
   Genes: CLO1313_RS05460

94. 3-hydroxypropionyl-CoA synthetase (ADP-forming)
   3-Hydroxypropanoate + ATP + CoA → 3-Hydroxypropionyl-CoA + ADP + Phosphate  (cytosol)
   Genes: CLO1313_RS10635 or CLO1313_RS10090 or CLO1313_RS03505 or CLO1313_RS13085

95. Hydrogen selenide:NADP+ oxidoreductase
   5 H+ + 3 NADPH + Selenite → 3 H2O + 3 NADP+ + Selenide  (cytosol)
   Genes: trxB [CLO1313_RS13290] or CLO1313_RS13385 or CLO1313_RS13285

96. S-adenosyl-L-methionine:hydrogen-selenide Se-methyltransferase
   S-Adenosyl-L-methionine + Selenide → S-Adenosyl-L-homocysteine + Methaneselenol  (cytosol)

97. S-Adenosyl-L-methionine:caffeoyl-CoA 3-O-methyltransferase
   S-Adenosyl-L-methionine + Caffeoyl-CoA ⇌ S-Adenosyl-L-homocysteine + Feruloyl-CoA  (cytosol)
   Genes: CLO1313_RS06135

98. S-adenosyl-L-methionine:caffeoyl-CoA 3-O-methyltransferase
   5-Hydroxyferuloyl-CoA + S-Adenosyl-L-methionine ⇌ S-Adenosyl-L-homocysteine + Sinapoyl-CoA  (cytosol)
   Genes: CLO1313_RS06135

99. hydrogen-sulfide:NADP+ oxidoreductase
   3 H+ + 3 NADPH + Sulfite → 3 H2O + Hydrogen sulfide + 3 NADP+  (cytosol)
   Genes: CLO1313_RS13285 or trxB [CLO1313_RS13290] or CLO1313_RS13385

100. Lumped Alcohol dehydrogenase, isobutanol forming
   2 H+ + Isobutyryl-CoA + 2 NADPH → CoA + Isobutyl alcohol + 2 NADP+  (cytosol)
   Genes: CLO1313_RS06860

101. delta2-isopentenyl-diphosphate:tRNA isopentenyltransferase
   Dimethylallyl diphosphate + tRNA ⇌ tRNA containing 6-isopentenyladenosine + Diphosphate  (cytosol)
   Genes: CLO1313_RS07320

102. (3R)-3-isopropenyl-6-oxoheptanoate:CoA ligase (ADP-forming)
   (3R)-3-Isopropenyl-6-oxoheptanoate + ATP + CoA → (3R)-3-Isopropenyl-6-oxoheptanoyl-CoA + ADP + H2O + Phosphate  (cytosol)
   Genes: CLO1313_RS10635 or CLO1313_RS10090 or CLO1313_RS03505 or CLO1313_RS13085

103. (3R)-3-isopropenyl-6-oxoheptanoate:CoA ligase (AMP-forming)
   (3R)-3-Isopropenyl-6-oxoheptanoate + ATP + CoA → (3R)-3-Isopropenyl-6-oxoheptanoyl-CoA + AMP + H2O + Diphosphate  (cytosol)
   Genes: CLO1313_RS10635 or CLO1313_RS10090 or CLO1313_RS03505 or CLO1313_RS13085

104. 3-Ketolactose galactohydrolase
   H2O + 3-Ketolactose ⇌ beta-D-Glucose + 3-Keto-beta-D-galactose  (cytosol)
   Genes: CLO1313_RS14535

105. ATP:beta-D-glucose 6-phosphotransferase
   beta-D-Glucose + GTP → Beta D glucose 6 phosphate + GDP  (cytosol)
   Genes: CLO1313_RS02480 or CLO1313_RS09260

106. Glucose 6 phosphate isomerase
   Beta D glucose 6 phosphate ⇌ D-Fructose 6-phosphate  (cytosol)
   Genes: CLO1313_RS10200

107. PPi:D-fructose-6-phosphate 6-phosphotransferase
   D-Fructose 6-phosphate + Diphosphate → Beta-D-Fructose 1,6-bisphosphate + Phosphate  (cytosol)
   Genes: pfkA [CLO1313_RS05090] or CLO1313_RS09485 or CLO1313_RS05115 or CLO1313_RS05100

108. Making metabolites consistent
   D-Fructose 6-phosphate (f6p_B_c) ⇌ D-Fructose 6-phosphate (f6p_c)  (cytosol)

109. Lactose galactohydrolase
   H2O + Lactose → D-Galactose + Alpha D-glucose  (cytosol)
   Genes: CLO1313_RS14535

110. 3-hydroxy-5-methylhex-4-enoyl-CoA hydro-lyase
   (2E)-5-Methylhexa-2,4-dienoyl-CoA + H2O ⇌ 3-Hydroxy-5-methylhex-4-enoyl-CoA  (cytosol)
   Genes: CLO1313_RS11745

111. 5-methyltetrahydropteroyltri-L-glutamate:L-selenohomocysteine Se-methyltransferase
   5 Methyltetrahydropteroyltri L glutamate C25H36N8O12 + Selenohomocysteine → Tetrahydropteroyltri L glutamate + Selenomethionine  (cytosol)
   Genes: CLO1313_RS07980

112. Selenomethionine-tRNA ligase
   ATP + Selenomethionine + TRNA(Met) → AMP + Diphosphate + Selenomethionyl-tRNA(Met)  (cytosol)
   Genes: CLO1313_RS13995

113. (R)-2-Methylmalate hydro-lyase
   Citramalate ⇌ Citraconate + H2O  (cytosol)
   Genes: leuC [CLO1313_RS14655] or leuD [CLO1313_RS14650]

114. Methylmalate oxidoreductase(NAD)
   NAD+ + D-erythro-3-Methylmalate → 2-Oxobutanoate + CO2 + H+ + NADH  (cytosol)
   Genes: leuB [CLO1313_RS14645]

115. 2-oxobutanoate:ferredoxin 2-oxidoreductase (CoA-propanoylating)
   2-Oxobutanoate + CoA + 2 Ferredoxin (oxidized form 4:2) → CO2 + 2 Ferredoxin (reduced form 4:2) + 2 H+ + Propanoyl-CoA  (cytosol)
   Genes: porA [CLO1313_RS00125] or porA [CLO1313_RS01945] or CLO1313_RS00130 or CLO1313_RS01950 or CLO1313_RS00120 or CLO1313_RS01940 or CLO1313_RS00115 or CLO1313_RS01935

116. reduced ferredoxin:acetylene oxidoreductase (ATP-hydrolysing)
   Acetylene + ATP + Ferredoxin (reduced form 4:2) + H2O + 2 H+ → ADP + Ethylene + Ferredoxin (oxidized form 4:2) + Phosphate  (cytosol)
   Genes: CLO1313_RS11830 or nifH [CLO1313_RS11870] or CLO1313_RS11835

117. Bifurcating Hydrogenase
   2 Ferredoxin (reduced form 4:2) + 5 H+ + NADH ⇌ 2 Ferredoxin (oxidized form 4:2) + 2 Hydrogen + NAD+  (cytosol)
   Genes: CLO1313_RS09060 or CLO1313_RS09065 or CLO1313_RS09070

118. 2-oxoglutarate:ferredoxin oxidoreductase (decarboxylating)
   2-Oxoglutarate + CoA + 2 Ferredoxin (oxidized form 4:2) → CO2 + 2 Ferredoxin (reduced form 4:2) + 2 H+ + Succinyl-CoA  (cytosol)
   Genes: CLO1313_RS06865 or CLO1313_RS06855 or CLO1313_RS06870

119. 4-hydroxy-3-methylbut-2-en-1-yl-diphosphate:oxidized ferredoxin oxidoreductase
   2-C-methyl-D-erythritol 2,4-cyclodiphosphate + 2 Ferredoxin (reduced form 4:2) → 2 Ferredoxin (oxidized form 4:2) + 1-hydroxy-2-methyl-2-(E)-butenyl 4-diphosphate + H2O  (cytosol)
   Genes: CLO1313_RS06195

120. Ferredoxin:NAD oxidoreductase ( 2 protons traslocation)
   2 Ferredoxin (reduced form 4:2) + H+ + NAD+ ⇌ 2 Ferredoxin (oxidized form 4:2) + NADH  (cytosol)
   Genes: CLO1313_RS00325 or CLO1313_RS00330 or CLO1313_RS00335 or CLO1313_RS00340 or CLO1313_RS00345 or CLO1313_RS00350

121. isopentenyl-diphosphate:NAD(P)+ oxidoreductase
   1-hydroxy-2-methyl-2-(E)-butenyl 4-diphosphate + H+ + NADPH → H2O + Isopentenyl diphosphate + NADP+  (cytosol)
   Genes: CLO1313_RS15600

122. Heptaprenyl pyrophosphate synthase
   Farnesyl diphosphate + 4 Isopentenyl diphosphate → All-trans-Heptaprenyl diphosphate + 4 Diphosphate  (cytosol)
   Genes: CLO1313_RS08450 or CLO1313_RS08455

123. propanoyl-CoA:(2S)-methylmalonyl-CoA malonyltransferase (cyclizing);
   6 H+ + 6 (S)-Methylmalonyl-CoA + 6 NADPH + Propanoyl-CoA → 6-Deoxyerythronolide B + 6 CO2 + 7 CoA + H2O + 6 NADP+  (cytosol)
   Genes: CLO1313_RS10625

124. methaneselenol:NADP+ oxidoreductase
   2 H+ + Methylselenic acid + 2 NADPH → 2 H2O + Methaneselenol + 2 NADP+  (cytosol)
   Genes: trxB [CLO1313_RS13290] or CLO1313_RS13385 or CLO1313_RS13285

125. Minor Teichoic Acid Synthesis
   30 H2O + 30 UDP-N-acetyl-D-galactosamine + 30 UDPglucose → 60 H+ + Minor teichoic acid + 30 UDP + 30 UMP  (cytosol)

126. Lumped Cell Wall Term
   0.0105 Alanyl-glycerol teichoic acid + 0.0161 Glycerol teichoic acid + 0.0081 Glucosyl-glycerol teichoic acid + 0.0139 Minor teichoic acid + 0.4541 Peptidoglycan subunit → Cell Wall  (cytosol)

127. Naphthyl-2-hydroxymethylsuccinyl-CoA hydratase
   H2O + Naphthyl-2-methylene-succinyl-CoA ⇌ Naphthyl-2-hydroxymethyl-succinyl CoA  (cytosol)
   Genes: CLO1313_RS15230 or CLO1313_RS01215 or CLO1313_RS14765

128. Nitrotoluene degradation associated with hydrogenase
   2,4-Diamino-6-nitrotoluene ⇌ 2,4-Diamino-6-hydroxylaminotoluene  (cytosol)
   Genes: porA [CLO1313_RS00125] or porA [CLO1313_RS01945] or CLO1313_RS00130 or CLO1313_RS01950 or CLO1313_RS00120 or CLO1313_RS01940 or CLO1313_RS00115 or CLO1313_RS01935 or cooS [CLO1313_RS01975]

129. (2-naphthyl)methanol:NAD+ oxidoreductase
   NAD+ + (2-Naphthyl)methanol ⇌ 2-Naphthaldehyde + H+ + NADH  (cytosol)
   Genes: CLO1313_RS09095

130. Nicotinate nucleotide adenylyltransferase
   ATP + Nicotinate D-ribonucleotide → Deamino-NAD+ + Diphosphate  (cytosol)
   Genes: CLO1313_RS05180

131. GTP 7,8-8,9-dihydrolase Folate biosynthesis EC:3.5.4.16
   GTP + H2O → Formamidopyrimidine nucleoside triphosphate  (cytosol)
   Genes: folE [CLO1313_RS14615]

132. Formamidopyrimidine nucleoside triphosphate 7,8-8,9-dihydrolase Folate biosynthesis EC:3.5.4.16
   Formamidopyrimidine nucleoside triphosphate + H2O → 2,5-Diaminopyrimidine nucleoside triphosphate + Formate  (cytosol)
   Genes: folE [CLO1313_RS14615]

133. Uridine triphosphate pyrophosphohydrolase Pyrimidine metabolism EC:3.6.1.19
   H2O + UTP → H+ + Diphosphate + UMP  (cytosol)
   Genes: CLO1313_RS01245 or CLO1313_RS00435 or CLO1313_RS10355

134. perillic acid:CoA ligase (ADP-forming)
   ATP + CoA + Perillic acid → ADP + H2O + Perillyl-CoA + Phosphate  (cytosol)
   Genes: CLO1313_RS10635 or CLO1313_RS10090 or CLO1313_RS03505 or CLO1313_RS13085

135. 2-hydroxy-4-isopropenylcyclohexane-1-carboxyl-CoA hydro-lyase
   H2O + Perillyl-CoA ⇌ 2-Hydroxy-4-isopropenylcyclohexane-1-carboxyl-CoA  (cytosol)
   Genes: CLO1313_RS15230 or CLO1313_RS01215 or CLO1313_RS14765

136. L-phenylalanine ammonia-lyase (trans-cinnamate-forming)
   L-Phenylalanine → Trans-Cinnamate + Ammonia  (cytosol)

137. phenylpropanoate:NAD+ delta2-oxidoreductase
   Trans-Cinnamate + H+ + NADH ⇌ NAD+ + Phenylpropanoate  (cytosol)
   Genes: CLO1313_RS02780

138. Peptidoglycan synthesis
   Undecaprenyl-diphospho-N-acetylmuramoyl-(N-acetylglucosamine)-L-alanyl-D-glutamyl-meso-2,6-diaminopimeloyl-D-alanyl-D-alanine → Di trans poly cis Undecaprenyl diphosphate + H+ + Peptidoglycan subunit  (cytosol)

139. undecaprenyl-diphosphate phosphohydrolase
   Di trans poly cis Undecaprenyl diphosphate + H2O → H+ + Phosphate + di-trans,poly-cis-Undecaprenyl phosphate  (cytosol)
   Genes: CLO1313_RS15125

140. UDPMurAc(oyl-L-Ala-D-gamma-Glu-L-Lys-D-Ala-D-Ala):undecaprenyl-phosphate phospho-N-acetylmuramoyl-pentapeptide-transferase
   UDP-N-acetylmuramoyl-L-alanyl-gamma-D-glutamyl-L-lysyl-D-alanyl-D-alanine + di-trans,poly-cis-Undecaprenyl phosphate → Undecaprenyl-diphospho-N-acetylmuramoyl-L-alanyl-gamma-D-glutamyl-L-lysyl-D-alanyl-D-alanine + UMP  (cytosol)
   Genes: CLO1313_RS06300

141. UDP-N-acetylmuramoyl-L-alanyl-gamma-D-glutamyl-meso-2,6-diaminopimeloyl-D-alanyl-D-alanine:undecaprenyl-phosphate phospho-N-acetylmuramoyl-pentapeptide-transferase
   di-trans,poly-cis-Undecaprenyl phosphate + UDP-N-acetylmuramoyl-L-alanyl-D-glutamyl-meso-2,6-diaminopimeloyl-D-alanyl-D-alanine → Undecaprenyl-diphospho-N-acetylmuramoyl-L-alanyl-D-glutamyl-meso-2,6-diaminopimeloyl-D-alanyl-D-alanine + UMP  (cytosol)
   Genes: CLO1313_RS06300

142. Phosphofructokinase (tagatose, UTP)
   D-Tagatose 6-phosphate + UTP → H+ + D-Tagatose 1,6-biphosphate + UDP  (cytosol)
   Genes: pfkA [CLO1313_RS05090] or CLO1313_RS09485

143. Phosphofructokinase (tagatose, ITP)
   ITP + D-Tagatose 6-phosphate → H+ + IDP + D-Tagatose 1,6-biphosphate  (cytosol)
   Genes: pfkA [CLO1313_RS05090] or CLO1313_RS09485

144. GTP dependent Phosphoglycerate kinase
   3-Phospho-D-glyceroyl phosphate + GDP → 3-Phospho-D-glycerate + GTP  (cytosol)
   Genes: pgk [CLO1313_RS10610]

145. O-phosphorylhomoserine:selenocysteine Se-(3-amino-3-carboxypropyl)transferase
   O-Phosphorylhomoserine + Selenocysteine → Phosphate + Selenocystathionine  (cytosol)
   Genes: CLO1313_RS11800 or CLO1313_RS01965

146. R05078
   Parapyruvate ⇌ H2O + 4-Methylene-2-oxoglutarate  (cytosol)
   Genes: CLO1313_RS15230 or CLO1313_RS01215 or CLO1313_RS14765

147. Propionate kinase
   ADP + Propanoyl phosphate → ATP + Propionate (n-C3:0)  (cytosol)
   Genes: CLO1313_RS06035

148. Propionate kinase rev
   ATP + Propionate (n-C3:0) → Propionyladenylate + Diphosphate  (cytosol)
   Genes: CLO1313_RS08515

149. propane-1,2-diol hydro-lyase
   (R)-Propane-1,2-diol → H2O + Propanal  (cytosol)

150. 1-(5-phospho-D-ribosyl)-5-amino-4-imidazolecarboxylate carboxy-lyase
   Aminoimidazole ribotide + CO2 → 5-amino-1-(5-phospho-D-ribosyl)imidazole-4-carboxylate + H+  (cytosol)
   Genes: CLO1313_RS09365 or purE [CLO1313_RS05140]

151. L-quinate:NADP+ 3-oxidoreductase
   3-Dehydroquinate + H+ + NADPH → NADP+ + Quinate  (cytosol)
   Genes: CLO1313_RS06920

152. rxn03881
   6-Hydroxycyclohex-1-ene-1-carboxyl-CoA + H2O ⇌ 2,6-Dihydroxycyclohexane-1-carboxyl-CoA  (cytosol)
   Genes: CLO1313_RS15230 or CLO1313_RS01215 or CLO1313_RS14765

153. Lumped RNA Term
   7.5379 ATP + 0.3954 CTP + 0.3932 GTP + 6.9218 H2O + 0.6181 UTP → 6.9218 ADP + 6.9218 Phosphate + 2.0228 Diphosphate + RNA  (cytosol)

154. D-ribose pyranase
   beta-D-Ribopyranose ⇌ beta-D-Ribofuranose  (cytosol)
   Genes: CLO1313_RS09235

155. S-Adenosyl-L-methionine:thiol S-methyltransferase
   S-Adenosyl-L-methionine + Selenocysteine → S-Adenosyl-L-homocysteine + Se-Methyl-L-selenocysteine  (cytosol)

156. Se-methyl-L-selenocysteine methaneselenol-lyase (deaminating; pyruvate-forming)
   H2O + Se-Methyl-L-selenocysteine → Methaneselenol + Ammonia + Pyruvate  (cytosol)
   Genes: CLO1313_RS07920

157. shikimate:NAD+ 3-oxidoreductase
   3-Dehydroshikimate + H+ + NADH → NAD+ + Shikimate  (cytosol)
   Genes: CLO1313_RS06920

158. 4-sulfomuconolactone sulfohydrolase
   H2O + 4-Sulfolactone ⇌ Sulfite + H+ + 2-Maleylacetate  (cytosol)
   Genes: CLO1313_RS05460

159. Lumped Solute Term
   0.1485 ADP + 0.2694 AMP + 0.1729 ATP + 0.0998 Calcium + 0.015 CDP + 0.0592 CMP + 0.0313 CTP + 0.1073 Fe3+ + 0.0114 GDP + 0.0305 GMP + 0.025 GTP + 21.995 K+ + 3.1687 Mg2+ + 0.9345 NAD+ + 0.54 NADP+ + 0.0121 NADPH + 0.4479 Phosphate + 0.0286 Diphosphate → Solute Pool  (cytosol)

160. 4-Trimethylammoniobutanal:NAD+ 1-oxidoreductase
   4-Trimethylammoniobutanal + H2O + NAD+ → Gamma-butyrobetaine + H+ + NADH  (cytosol)
   Genes: CLO1313_RS14795

161. trans-2-Methyl-5-isopropylhexa-2,5-dienoate-CoA ligase
   ATP + CoA + trans-2-Methyl-5-isopropylhexa-2,5-dienoic acid → AMP + Diphosphate + trans-2-Methyl-5-isopropylhexa-2,5-dienoyl-CoA  (cytosol)
   Genes: CLO1313_RS10635 or CLO1313_RS10090 or CLO1313_RS03505 or CLO1313_RS13085

162. L-alanyl-tRNA:undecaprenyl-diphospho-N-acetylmuramoyl-(N-acetylglucosamine)-L-alanyl-gamma-D-glutamyl-L-lysyl-D-alanyl-D-alanine N6-alanyltransferase
   L-Alanyl-tRNA(Ala) + Undecaprenyl-diphospho-N-acetylmuramoyl-(N-acetylglucosamine)-L-alanyl-gamma-D-glutamyl-L-lysyl-D-alanyl-D-alanine → TRNA(Ala) + Undecaprenyl-diphospho-N-acetylmuramoyl-(N-acetylglucosamine)-L-alanyl-gamma-D-glutamyl-L-lysyl-(L-alanyl)-D-alanyl-D-alanine  (cytosol)

163. CTP,CTP,ATP:tRNA cytidylyl,cytidylyl,adenylyltransferase
   ATP + 2 CTP + tRNA precursor → 3 Diphosphate + tRNA with a 3' CCA end  (cytosol)
   Genes: CLO1313_RS04405 or CLO1313_RS07765

164. CTP:tRNA cytidylyltransferase
   CTP + tRNA precursor → Diphosphate + tRNA with a 3' cytidine  (cytosol)
   Genes: CLO1313_RS04405 or CLO1313_RS07765

165. CTP:tRNA cytidylyltransferase
   CTP + tRNA with a 3' cytidine → Diphosphate + tRNA with a 3' CC end  (cytosol)
   Genes: CLO1313_RS04405 or CLO1313_RS07765

166. ATP:tRNA adenylyltransferase
   ATP + tRNA with a 3' CC end → Diphosphate + tRNA with a 3' CCA end  (cytosol)
   Genes: CLO1313_RS04405 or CLO1313_RS07765

167. glycyl-tRNA:undecaprenyl-diphospho-N-acetylmuramoyl-(N-acetylglucosamine)-L-alanyl-D-isoglutaminyl-L-lysyl-D-alanyl-D-alanine N6-glycyltransferase
   Glycyl-tRNA(Gly) + Undecaprenyl-diphospho-N-acetylmuramoyl-(N-acetylglucosamine)-L-alanyl-D-isoglutaminyl-L-lysyl-D-alanyl-D-alanine → TRNA(Gly) + Undecaprenyl-diphospho-N-acetylmuramoyl-(N-acetylglucosamine)-L-alanyl-D-isoglutaminyl-L-lysyl-(glycyl)-D-alanyl-D-alanine  (cytosol)

168. UDP-N-acetylmuramate:NAD+ oxidoreductase
   H+ + NADH + UDP-N-acetyl-3-O-(1-carboxyvinyl)-D-glucosamine → NAD+ + UDP-N-acetylmuramate  (cytosol)
   Genes: CLO1313_RS10735

169. UDP-N-acetyl-D-galactosamine dehydrogenase
   H2O + 2 NAD+ + UDP-N-acetyl-D-galactosamine ⇌ 2 H+ + 2 NADH + UDP-N-acetyl-D-galactosaminuronic acid  (cytosol)
   Genes: CLO1313_RS15260

170. UTP:N-acetyl-alpha-D-glucosamine-1-phosphate uridylyltransferase
   N-Acetyl-alpha-D-glucosamine 1-phosphate + H+ + UTP → Diphosphate + UDP-N-acetyl-D-glucosamine  (cytosol)
   Genes: glmU [CLO1313_RS01110]

171. Alanyl Teichoic Acid Synthesis
   45 D-Alanine + 45 ATP + 45 CDP-glycerol + 45 H2O + UDP-N-acetyl-D-glucosamine + UDP-N-acetyl-D-mannosamine → Alanyl-glycerol teichoic acid + 45 AMP + 45 CMP + 90 H+ + 45 Diphosphate + UDP + UMP  (cytosol)

172. Glucosyl Teichoic Acid Synthesis
   45 CDP-glycerol + 45 H2O + UDP-N-acetyl-D-glucosamine + UDP-N-acetyl-D-mannosamine + 45 UDPglucose → 45 CMP + Glucosyl-glycerol teichoic acid + 90 H+ + UDP + UMP  (cytosol)

173. Glycerol Teichoic Acid Synthesis
   45 CDP-glycerol + UDP-N-acetyl-D-glucosamine + UDP-N-acetyl-D-mannosamine → CMP + Glycerol teichoic acid + H+ + UDP + UMP  (cytosol)

174. UDP-glucuronate 5-epimerase
   UDP-D-glucuronate ⇌ UDP-L-iduronate  (cytosol)
   Genes: CLO1313_RS10115 or CLO1313_RS04570

175. Isocitrate:NADP+ oxidoreductase (decarboxylating) Citrate cycle (TCA cycle) EC:1.1.1.42
   Isocitrate + NADP+ → H+ + NADPH + Oxalatosuccinate(3-)  (cytosol)
   Genes: CLO1313_RS09840

176. oxalosuccinate carboxy-lyase (2-oxoglutarate-forming)
   H+ + Oxalatosuccinate(3-) → 2-Oxoglutarate + CO2  (cytosol)
   Genes: CLO1313_RS09840

177. 3-sulfino-alanine transaminaseï¿½
   3-Sulfino-L-alanine + 2-Oxoglutarate ⇌ 3-Sulfinopyruvate + L-Glutamate  (cytosol)
   Genes: CLO1313_RS07420 or CLO1313_RS09395 or CLO1313_RS01930 or CLO1313_RS08370

Genes: CLO1313_RS04200, fabG, CLO1313_RS11540, CLO1313_RS07420, CLO1313_RS09395, CLO1313_RS01930, CLO1313_RS08370, CLO1313_RS09560, CLO1313_RS00635, CLO1313_RS02480, CLO1313_RS09260, CLO1313_RS08515, CLO1313_RS01160, ilvB, CLO1313_RS00535, CLO1313_RS11830, nifH, CLO1313_RS11835, CLO1313_RS10635, CLO1313_RS10090, CLO1313_RS03505, CLO1313_RS13085, CLO1313_RS09935, folE, CLO1313_RS12060, CLO1313_RS05990, cwlD, CLO1313_RS06095, CLO1313_RS10375, sleB, CLO1313_RS06370, CLO1313_RS05385, CLO1313_RS14535, CLO1313_RS15230, CLO1313_RS01215, CLO1313_RS14765, CLO1313_RS09060, CLO1313_RS09065, CLO1313_RS09070, pgsA, CLO1313_RS00755, CLO1313_RS07070, CLO1313_RS14510, CLO1313_RS03210, CLO1313_RS09150, CLO1313_RS09045, CLO1313_RS02665, CLO1313_RS11155, CLO1313_RS09915, CLO1313_RS11090, CLO1313_RS08010, CLO1313_RS15440, CLO1313_RS08090, CLO1313_RS07205, CLO1313_RS04370, CLO1313_RS13955, CLO1313_RS07470, CLO1313_RS02020, CLO1313_RS07515, CLO1313_RS03220, CLO1313_RS09910, CLO1313_RS02025, CLO1313_RS08560, CLO1313_RS08595, CLO1313_RS09145, CLO1313_RS10235, CLO1313_RS12825, CLO1313_RS09890, CLO1313_RS04360, CLO1313_RS13380, CLO1313_RS09185, CLO1313_RS02085, CLO1313_RS08380, CLO1313_RS08095, CLO1313_RS07080, CLO1313_RS01785, CLO1313_RS09440, CLO1313_RS11800, CLO1313_RS01965, cls, CLO1313_RS03130, CLO1313_RS11220, hydE, ilvD, CLO1313_RS06575, CLO1313_RS06365, dapB, CLO1313_RS10295, CLO1313_RS05460, pfkA, CLO1313_RS09485, CLO1313_RS05115, CLO1313_RS05100, CLO1313_RS03725, fabF, CLO1313_RS10625, CLO1313_RS06505, CLO1313_RS10640, CLO1313_RS10650, CLO1313_RS04985, CLO1313_RS14485, CLO1313_RS07105, CLO1313_RS12555, CLO1313_RS06790, CLO1313_RS09895, CLO1313_RS10590, CLO1313_RS10655, CLO1313_RS05865, CLO1313_RS11745, CLO1313_RS03370, CLO1313_RS08450, CLO1313_RS08455, CLO1313_RS14795, hisD, CLO1313_RS06195, CLO1313_RS09095, CLO1313_RS07685, CLO1313_RS08660, trxB, CLO1313_RS13385, CLO1313_RS13285, CLO1313_RS06860, CLO1313_RS15600, CLO1313_RS07320, CLO1313_RS07980, leuC, leuD, leuB, CLO1313_RS03625, porA, CLO1313_RS00130, CLO1313_RS01950, CLO1313_RS00120, CLO1313_RS01940, CLO1313_RS00115, CLO1313_RS01935, cooS, CLO1313_RS05180, CLO1313_RS01245, CLO1313_RS00435, CLO1313_RS10355, CLO1313_RS06865, CLO1313_RS06855, CLO1313_RS06870, CLO1313_RS09840, CLO1313_RS10200, pgk, CLO1313_RS06035, CLO1313_RS02780, CLO1313_RS09365, purE, CLO1313_RS06920, CLO1313_RS00325, CLO1313_RS00330, CLO1313_RS00335, CLO1313_RS00340, CLO1313_RS00345, CLO1313_RS00350, CLO1313_RS09235, CLO1313_RS06135, CLO1313_RS07920, CLO1313_RS13995, CLO1313_RS04405, CLO1313_RS07765, CLO1313_RS10735, CLO1313_RS15260, glmU, CLO1313_RS06300, CLO1313_RS03770, CLO1313_RS10115, CLO1313_RS04570, CLO1313_RS15125